One subsystem of B_animalis_subsp_lactis_BI_07 (behzadk/ParaGEM), a genome-scale metabolic model of an organism or community that the file does not name: 6 reactions and 2 genes.
The model file names no subsystems; reactions are grouped by the subsystem or pathway that their identifiers have in BiGG, VMH, KEGG or MetaCyc, so a group may be only a fragment of its pathway.

reaction | equation | compartment | EC | gene rule | PMID
Tryptophanase  L cysteine | L-Cysteine + H2O -> H+ + Hydrogen sulfide + Ammonium + Pyruvate | cytosol | 4.4.1.1, 4.4.1.28, 4.4.1.8 | AFJ17753_1 | -
Dihydroxy acid dehydratase  2 3 dihydroxy 3 methylpentanoate | (R)-2,3-Dihydroxy-3-methylpentanoate -> H2O + R 2 Oxo 3 methylpentanoate | cytosol | - | - | -
Isoleucine dehydrogenase | H2O + L-Isoleucine + NAD+ <-> H+ + NADH + Ammonium + R 2 Oxo 3 methylpentanoate | cytosol | 1.4.1.20, 1.4.1.9 | - | -
Imidazolonepropionase | H2O + 4-Imidazolone-5-propanoate -> N-Formimidoyl-L-glutamate | cytosol | 3.5.2, 3.5.2.7 | - | -
L methionine R oxide reductase  trdrd | Reduced thioredoxin + L methionine R oxide -> H2O + L-Methionine + Oxidized thioredoxin | cytosol | - | AFJ18352_1 | -
L methionine R oxide  H2O2 | Hydrogen peroxide + L-Methionine -> H2O + L methionine R oxide | cytosol | - | AFJ18352_1 | -

Genes: AFJ18352_1, AFJ17753_1

Subsystem: Amino acids and related molecules